One subsystem of AGORA2 Streptococcus mutans 5SM3, a genome-scale metabolic model of Streptococcus mutans 5SM3, version 2.01: 25 reactions and 27 genes.

reaction | equation | compartment | EC | gene rule | PMID
4-amino-4-deoxychorismate synthase | chorismate + L-glutamine → 4-amino-4-deoxychorismate + L-glutamate | cytosol | 2.6.1.85 | 857142.3.464_21.peg | -
5-Formyltetrahydrofolate:L-glutamate N-formiminotransferase | 5-formyltetrahydrofolate(2-) + L-glutamate ⇌ H+ + N-Formyl-L-glutamate + 5,6,7,8-Tetrahydrofolate | cytosol | - | SMU50_RS08585 or WP_002278780.1 | -
Dihydrofolate Reductase | 7,8-Dihydrofolate + H+ + NADPH ⇌ NADP+ + 5,6,7,8-Tetrahydrofolate | cytosol | 1.5.1.3 | 857142.3.360_12.peg | -
TetrahydrofolateL-glutamate gamma-ligase (ADP-forming) | ATP + L-glutamate + 5,6,7,8-Tetrahydrofolate → ADP + H+ + phosphate + Tetrahydrofolyl-[Glu](2) | cytosol | 6.3.2.17 | 857142.3.204_11_19.peg or 857142.3.377_11_19.peg | -
Formate-Tetrahydrofolate Ligase | ATP + Formate + 5,6,7,8-Tetrahydrofolate → 10-Formyltetrahydrofolate + ADP + phosphate | cytosol | 6.3.2.17 | SMU50_RS01155 or WP_002279451.1 | -
Folylpolyglutamate Synthetase (10Fthf) | 10-Formyltetrahydrofolate + ATP + 4 L-glutamate → 10-formyltetrahydrofolate-[Glu](5) + ADP + 3 H2O + H+ + phosphate | cytosol | 6.3.2.17 | (SMU50_RS08275 or SMU50_RS07435) and (SMU50_RS07435 or SMU50_RS08275) | -
Methenyltetrahydrofolate Cyclohydrolase | H2O + 5,10-Methenyltetrahydrofolate ⇌ 10-Formyltetrahydrofolate + H+ | cytosol | 3.5.4.9 | (WP_002279451.1 or SMU50_RS01155) or (SMU50_RS02080 and SMU50_RS02080) | -
Glutamate formiminotransferase (EC 2.1.2.5) @ Glutamate formyltransferase | 5-Formiminotetrahydrofolate + L-glutamate ⇌ N-Formimidoyl-L-glutamate + H+ + 5,6,7,8-Tetrahydrofolate | cytosol | 2.1.2.5 | SMU50_RS08585 or WP_002278780.1 | -
Glycine Cleavage System | Glycine + NAD+ + 5,6,7,8-Tetrahydrofolate → CO2 + 5,10-Methylenetetrahydrofolate + NADH + Ammonium | cytosol | 2.1.2.10 | WP_002279242.1 or SMU50_RS03525 | -
methylenetetrahydrofolate reductase NADPH2 | 5-Methyltetrahydrofolate + NADP+ ⇌ 2 H+ + 5,10-Methylenetetrahydrofolate + NADPH | cytosol | 1.5.1.20 | SMU50_RS08440 | -
Methylenetetrahydrofolate Dehydrogenase (NADP) | 5,10-Methylenetetrahydrofolate + NADP+ ⇌ 5,10-Methenyltetrahydrofolate + NADPH | cytosol | 1.5.1.5 | SMU50_RS02080 and SMU50_RS02080 | -
aminomethyltransferase | 5-formyltetrahydrofolate(2-) + H+ ⇌ H2O + 5,10-Methenyltetrahydrofolate | cytosol | - | WP_002279242.1 or SMU50_RS03525 | -
rxn03005 | N2-Formyl-N1-(5-phospho-D-ribosyl)glycinamide + 2 H+ + 5,6,7,8-Tetrahydrofolate ⇌ N1-(5-Phospho-D-ribosyl)glycinamide + H2O + 5,10-Methenyltetrahydrofolate | cytosol | - | WP_002279242.1 or SMU50_RS03525 | -
dihydrofolate synthase | ATP + Dihydropteroate + L-glutamate → ADP + 7,8-Dihydrofolate + H+ + phosphate | cytosol | 6.3.2.12 | 857142.3.204_11_19.peg or 857142.3.377_11_19.peg | -
dihydrofolate reductase | 7,8-Dihydrofolate + NADP+ ⇌ Folate + NADPH | cytosol | 1.5.1.3 | WP_002278877.1 or SMU50_RS07520 | -
Meso-diaminopimelate D-dehydrogenase | meso-2,6-Diaminoheptanedioate + H2O + NADP+ ⇌ H+ + L-2-Amino-6-oxopimelate + NADPH + Ammonium | cytosol | 1.4.1.16 | 857142.3.980.peg | -
dihydroneopterin aldolase | Dihydroneopterin → 2-Amino-4-hydroxy-6-hydroxymethyl-7,8-dihydropteridine + glycolaldehyde | cytosol | 4.1.2.25 | 857142.3.380_7.peg | -
dihydropteroate synthase | 2-Amino-4-hydroxy-6-hydroxymethyl-7,8-dihydropteridine + 4-Aminobenzoate → Dihydropteroate + H2O | cytosol | 2.5.1.15 | (SMU50_RS07425 or WP_002268764.1) or WP_002278965.1 | -
2-amino-4-hydroxy-6-hydroxymethyldihydropteridine diphosphokinase | 2-Amino-4-hydroxy-6-hydroxymethyl-7,8-dihydropteridine + ATP → 2-Amino-4-hydroxy-6-hydroxymethyl-7,8-dihydropteridine diphosphate + AMP + H+ | cytosol | 2.7.6.3 | 857142.3.381.peg | -
dihydropteroate synthase | 2-Amino-4-hydroxy-6-hydroxymethyl-7,8-dihydropteridine diphosphate + 4-Aminobenzoate → Dihydropteroate + Diphosphate | cytosol | 2.5.1.15 | 857142.3.379.peg | -
5-Formethyltetrahydrofolate Cyclo-Ligase | 5-formyltetrahydrofolate(2-) + ATP → ADP + 5,10-Methenyltetrahydrofolate + phosphate | cytosol | 6.3.3.2 | (SMU50_RS03300 or WP_019323061.1) or I6L88_RS03365 [WP_002269127.1] | -
GTP 7, 8-8, 9-Dihydrolase | GTP + H2O → Formamidopyrimidine nucleoside triphosphate | cytosol | 3.5.4.16 | SMU50_RS07430 | -
Formamidopyrimidine Nucleoside Triphosphate 7, 8-8, 9-Dihydrolase | Formamidopyrimidine nucleoside triphosphate + H2O → 2,5-Diaminopyrimidine nucleoside triphosphate + Formate + H+ | cytosol | 3.5.4.16 | SMU50_RS07430 | -
GTP 7, 8-8, 9-Dihydrolase | 2,5-Diaminopyrimidine nucleoside triphosphate → 2,5-Diamino-6-(5-triphosphoryl-3,4-trihydroxy-2-oxopentyl)- amino-4-oxopyrimidine | cytosol | 3.5.4.16 | SMU50_RS07430 | -
2-Amino-4-Hydroxy-6- (Erythro-1, 2, 3-Trihydroxypropyl) Dihydropteridine Triphosphate 7, 8-8, 9-Dihydrolase | 7,8-dihydroneopterin 3-triphosphate(4-) + H2O → 2,5-Diamino-6-(5-triphosphoryl-3,4-trihydroxy-2-oxopentyl)- amino-4-oxopyrimidine | cytosol | 3.5.4.16 | SMU50_RS07430 | -

Subsystem: Folate metabolism